One subsystem of AGORA2 Escherichia coli 2850750, a genome-scale metabolic model of Escherichia coli 2850750, version 2.01: 4 reactions and 9 genes.

1. geranyl-diphosphate diphosphate-lyase [(3R)-linalool-forming]
   Geranyl diphosphate + H2O ⇌ (3R)-Linalool + Diphosphate  (cytosol)
   Genes: WP_000424181.1 or EC2850750_RS06520

2. geranial:NAD+ oxidoreductase
   H2O + NAD+ + trans-Citral ⇌ Geranic acid + 2 H+ + NADH  (cytosol)
   Genes: WP_001289162.1 or WP_001375360.1 or EC2850750_RS20570

3. 3-hydroxy-5-methylhex-4-enoyl-CoA:NAD+ oxidoreductase
   3-Hydroxy-5-methylhex-4-enoyl-CoA + NAD+ ⇌ 5-Methyl-3-oxo-4-hexenoyl-CoA + H+ + NADH  (cytosol)
   Genes: EC2850750_RS22840 or EC2850750_RS14025

4. 3-hydroxy-3-(4-methylpent-3-en-1-yl)glutaryl-CoA acetate-lyase
   3-Hydroxy-3-(4-methylpent-3-en-1-yl)glutaryl-CoA ⇌ 7-Methyl-3-oxo-6-octenoyl-CoA + Acetate  (cytosol)
   Genes: EC2850750_RS19690 or WP_001714394.1

Subsystem: Geraniol degradation